A KEGG organism pathway
Organism: Segatella oris (Prokaryotes > Bacteria > Bacteroidota > Segatella) (part 1 of 2)
Derived from the reference map by orthology, which does not show that the pathway is active here.

## Reaction sequence 1
Step 1: Pyruvate <=> (S)-2-Acetolactate. (S)-2-Acetolactate + CO2 <=> 2 Pyruvate (R00226, EC 2.2.1.6). Catalysed by acetolactate synthase I/II/III large subunit: ilvB (NCTC13071_00847); acetolactate synthase I/III small subunit: ilvH (NCTC13071_00846).
Step 2: (S)-2-Acetolactate <=> 3-Hydroxy-3-methyl-2-oxobutanoic acid (R05071, EC 1.1.1.86). Catalysed by ketol-acid reductoisomerase: ilvC (NCTC13071_00844).
Step 3: 3-Hydroxy-3-methyl-2-oxobutanoic acid <=> (R)-2,3-Dihydroxy-3-methylbutanoate. (R)-2,3-Dihydroxy-3-methylbutanoate + NADP+ <=> 3-Hydroxy-3-methyl-2-oxobutanoic acid + NADPH + H+ (R04440, EC 1.1.1.86). Catalysed by ketol-acid reductoisomerase: ilvC.
  Alternative to steps 2-3: (S)-2-Acetolactate => (R)-2,3-Dihydroxy-3-methylbutanoate. (R)-2,3-Dihydroxy-3-methylbutanoate + NADP+ <=> (S)-2-Acetolactate + NADPH + H+ (R04439, EC 1.1.1.86). Catalysed by ketol-acid reductoisomerase: ilvC.
Step 4: (R)-2,3-Dihydroxy-3-methylbutanoate <=> 3-Methyl-2-oxobutanoic acid. (R)-2,3-Dihydroxy-3-methylbutanoate <=> 3-Methyl-2-oxobutanoic acid + H2O (R04441, EC 4.2.1.9). Catalysed by dihydroxy-acid dehydratase: ilvD (NCTC13071_00848).
Step 5: 3-Methyl-2-oxobutanoic acid <=> L-Valine. L-Valine + 2-Oxoglutarate <=> 3-Methyl-2-oxobutanoic acid + L-Glutamate (R01214, EC 2.6.1.42). Catalysed by branched-chain amino acid aminotransferase: ilvE (NCTC13071_02181).
Step 6: New starting compound: 2-Oxobutanoate <=> (S)-2-Aceto-2-hydroxybutanoate. Pyruvate + 2-Oxobutanoate <=> (S)-2-Aceto-2-hydroxybutanoate + CO2 (R08648, EC 2.2.1.6). Catalysed by acetolactate synthase I/II/III large subunit: ilvB; acetolactate synthase I/III small subunit: ilvH.
Step 7: (S)-2-Aceto-2-hydroxybutanoate <=> (R)-3-Hydroxy-3-methyl-2-oxopentanoate (R05069, EC 1.1.1.86). Catalysed by ketol-acid reductoisomerase: ilvC.
Step 8: (R)-3-Hydroxy-3-methyl-2-oxopentanoate <=> (R)-2,3-Dihydroxy-3-methylpentanoate. (R)-2,3-Dihydroxy-3-methylpentanoate + NADP+ <=> (R)-3-Hydroxy-3-methyl-2-oxopentanoate + NADPH + H+ (R05068, EC 1.1.1.86). Catalysed by ketol-acid reductoisomerase: ilvC.
Step 9: (R)-2,3-Dihydroxy-3-methylpentanoate <=> (S)-3-Methyl-2-oxopentanoic acid. (R)-2,3-Dihydroxy-3-methylpentanoate <=> (S)-3-Methyl-2-oxopentanoic acid + H2O (R05070, EC 4.2.1.9). Catalysed by dihydroxy-acid dehydratase: ilvD.
Step 10: (S)-3-Methyl-2-oxopentanoic acid <=> L-Isoleucine. L-Isoleucine + 2-Oxoglutarate <=> (S)-3-Methyl-2-oxopentanoic acid + L-Glutamate (R02199, EC 2.6.1.42). Catalysed by branched-chain amino acid aminotransferase: ilvE.

## Reaction sequence 2
Step 1: D-Glucose 1-phosphate <=> dTDP-glucose. dTTP + D-Glucose 1-phosphate <=> Diphosphate + dTDP-glucose (R02328, EC 2.7.7.24). Catalysed by glucose-1-phosphate thymidylyltransferase: rmlA2 (NCTC13071_01906).
Step 2: dTDP-glucose <=> dTDP-4-oxo-6-deoxy-D-glucose. dTDP-glucose <=> dTDP-4-oxo-6-deoxy-D-glucose + H2O (R06513, EC 4.2.1.46). Catalysed by dTDP-glucose 4,6-dehydratase: rffG (NCTC13071_02192).
Step 3: dTDP-4-oxo-6-deoxy-D-glucose <=> dTDP-4-dehydro-beta-L-rhamnose (R06514, EC 5.1.3.13). Catalysed by dTDP-4-dehydrorhamnose 3,5-epimerase: rfbC (NCTC13071_01394).
Step 4: dTDP-4-dehydro-beta-L-rhamnose <=> dTDP-L-rhamnose. dTDP-L-rhamnose + NADP+ <=> dTDP-4-dehydro-beta-L-rhamnose + NADPH + H+ (R02777, EC 1.1.1.133). Catalysed by dTDP-4-dehydrorhamnose reductase: rmlD (NCTC13071_01917).

## Reaction sequence 3
Step 1: L-Serine <=> O-Acetyl-L-serine. L-Serine + Acetyl-CoA <=> O-Acetyl-L-serine + CoA (R00586, EC 2.3.1.30). Catalysed by serine O-acetyltransferase: cysE (NCTC13071_02062).
Step 2: O-Acetyl-L-serine + Hydrogen sulfide <=> L-Cysteine. O-Acetyl-L-serine + Hydrogen sulfide <=> L-Cysteine + Acetate (R00897, EC 2.5.1.47). Catalysed by cysteine synthase: cysK1 (NCTC13071_00297).

## Reaction sequence 4 (genes listed for only part of it)
Step 1: GTP <=> 2,5-Diamino-6-(5-phospho-D-ribosylamino)pyrimidin-4(3H)-one. GTP + 4 H2O <=> Formate + 2,5-Diamino-6-(5-phospho-D-ribosylamino)pyrimidin-4(3H)-one + 2 Orthophosphate (R00425, EC 3.5.4.25). Catalysed by 3,4-dihydroxy 2-butanone 4-phosphate synthase / GTP cyclohydrolase II: ribBA (NCTC13071_02328).
Step 2: 2,5-Diamino-6-(5-phospho-D-ribosylamino)pyrimidin-4(3H)-one <=> 5-Amino-6-(5'-phosphoribosylamino)uracil. 2,5-Diamino-6-(5-phospho-D-ribosylamino)pyrimidin-4(3H)-one + H2O <=> 5-Amino-6-(5'-phosphoribosylamino)uracil + Ammonia (R03459, EC 3.5.4.26). Catalysed by diaminohydroxyphosphoribosylaminopyrimidine deaminase / 5-amino-6-(5-phosphoribosylamino)uracil reductase: ribD_1 (NCTC13071_00584), ribD_2 (NCTC13071_00721).
Step 3: 5-Amino-6-(5'-phosphoribosylamino)uracil <=> 5-Amino-6-(5'-phospho-D-ribitylamino)uracil. 5-Amino-6-(5'-phospho-D-ribitylamino)uracil + NADP+ <=> 5-Amino-6-(5'-phosphoribosylamino)uracil + NADPH + H+ (R03458, EC 1.1.1.193). Catalysed by diaminohydroxyphosphoribosylaminopyrimidine deaminase / 5-amino-6-(5-phosphoribosylamino)uracil reductase: ribD_1, ribD_2.
Step 4: 5-Amino-6-(5'-phospho-D-ribitylamino)uracil <=> 5-Amino-6-(1-D-ribitylamino)uracil. Reaction R07280. No gene is listed for this step.
Step 5: New starting compound: D-Ribulose 5-phosphate <=> L-3,4-Dihydroxybutan-2-one 4-phosphate. D-Ribulose 5-phosphate <=> L-3,4-Dihydroxybutan-2-one 4-phosphate + Formate (R07281, EC 4.1.99.12). Catalysed by 3,4-dihydroxy 2-butanone 4-phosphate synthase / GTP cyclohydrolase II: ribBA.
Step 6: 5-Amino-6-(1-D-ribitylamino)uracil + L-3,4-Dihydroxybutan-2-one 4-phosphate <=> 6,7-Dimethyl-8-(D-ribityl)lumazine. 5-Amino-6-(1-D-ribitylamino)uracil + L-3,4-Dihydroxybutan-2-one 4-phosphate <=> 6,7-Dimethyl-8-(D-ribityl)lumazine + 2 H2O + Orthophosphate (R04457, EC 2.5.1.78). Catalysed by 6,7-dimethyl-8-ribityllumazine synthase: ribH (NCTC13071_02034).
Step 7: 6,7-Dimethyl-8-(D-ribityl)lumazine <=> Riboflavin. 2 6,7-Dimethyl-8-(D-ribityl)lumazine <=> Riboflavin + 5-Amino-6-(1-D-ribitylamino)uracil (R00066, EC 2.5.1.9). Catalysed by riboflavin synthase: ribE (NCTC13071_01857).
Step 8: Riboflavin <=> FMN. ATP + Riboflavin <=> ADP + FMN (R00549, EC 2.7.1.26). Catalysed by riboflavin kinase / FMN adenylyltransferase: ribF (NCTC13071_00419).
Step 9: FMN <=> FAD. ATP + FMN <=> Diphosphate + FAD (R00161, EC 2.7.7.2). Catalysed by riboflavin kinase / FMN adenylyltransferase: ribF.

## Reaction sequence 5 (genes listed for only part of it)
Step 1: D-Glyceraldehyde 3-phosphate + Pyruvate <=> 1-Deoxy-D-xylulose 5-phosphate. Pyruvate + D-Glyceraldehyde 3-phosphate <=> 1-Deoxy-D-xylulose 5-phosphate + CO2 (R05636, EC 2.2.1.7). Catalysed by 1-deoxy-D-xylulose-5-phosphate synthase: dxs (NCTC13071_00051).
Step 2: 1-Deoxy-D-xylulose 5-phosphate <=> 2-C-Methyl-D-erythritol 4-phosphate. 2-C-Methyl-D-erythritol 4-phosphate + NADP+ <=> 1-Deoxy-D-xylulose 5-phosphate + NADPH + H+ (R05688, EC 1.1.1.267). Catalysed by 1-deoxy-D-xylulose-5-phosphate reductoisomerase: dxr (NCTC13071_00799).
Step 3: 2-C-Methyl-D-erythritol 4-phosphate <=> 4-(Cytidine 5'-diphospho)-2-C-methyl-D-erythritol. 2-C-Methyl-D-erythritol 4-phosphate + CTP <=> 4-(Cytidine 5'-diphospho)-2-C-methyl-D-erythritol + Diphosphate (R05633, EC 2.7.7.60). Catalysed by 2-C-methyl-D-erythritol 4-phosphate cytidylyltransferase: ispD (NCTC13071_00971).
Step 4: 4-(Cytidine 5'-diphospho)-2-C-methyl-D-erythritol <=> 2-Phospho-4-(cytidine 5'-diphospho)-2-C-methyl-D-erythritol. 4-(Cytidine 5'-diphospho)-2-C-methyl-D-erythritol + ATP <=> 2-Phospho-4-(cytidine 5'-diphospho)-2-C-methyl-D-erythritol + ADP (R05634, EC 2.7.1.148). Catalysed by 4-diphosphocytidyl-2-C-methyl-D-erythritol kinase: ispE (NCTC13071_01737).
Step 5: 2-Phospho-4-(cytidine 5'-diphospho)-2-C-methyl-D-erythritol <=> 2-C-Methyl-D-erythritol 2,4-cyclodiphosphate. 2-Phospho-4-(cytidine 5'-diphospho)-2-C-methyl-D-erythritol <=> 2-C-Methyl-D-erythritol 2,4-cyclodiphosphate + CMP (R05637, EC 4.6.1.12). Catalysed by 2-C-methyl-D-erythritol 2,4-cyclodiphosphate synthase: ispF (NCTC13071_00925).
Step 6: 2-C-Methyl-D-erythritol 2,4-cyclodiphosphate <=> 1-Hydroxy-2-methyl-2-butenyl 4-diphosphate. 2-C-Methyl-D-erythritol 2,4-cyclodiphosphate + 2 Reduced ferredoxin <=> 1-Hydroxy-2-methyl-2-butenyl 4-diphosphate + H2O + 2 Oxidized ferredoxin (R08689, EC 1.17.7.1). Catalysed by (E)-4-hydroxy-3-methylbut-2-enyl-diphosphate synthase: ispG (NCTC13071_00570). Alternatively: 1-Hydroxy-2-methyl-2-butenyl 4-diphosphate + H2O + Oxidized flavodoxin <=> 2-C-Methyl-D-erythritol 2,4-cyclodiphosphate + Reduced flavodoxin (R10859, EC 1.17.7.3). Catalysed by (E)-4-hydroxy-3-methylbut-2-enyl-diphosphate synthase: ispG.
Step 7: 1-Hydroxy-2-methyl-2-butenyl 4-diphosphate <=> Isopentenyl diphosphate. 1-Hydroxy-2-methyl-2-butenyl 4-diphosphate + 2 Reduced ferredoxin + 2 H+ <=> Isopentenyl diphosphate + 2 Oxidized ferredoxin + H2O (R05884, EC 1.17.7.4). Catalysed by 4-hydroxy-3-methylbut-2-en-1-yl diphosphate reductase: ispH (NCTC13071_01681).
Step 8: Isopentenyl diphosphate <=> Dimethylallyl diphosphate. Reaction R01123. No gene is listed for this step.

## Reaction sequence 6 (genes listed for only part of it)
Step 1: L-Aspartate <=> 4-Phospho-L-aspartate. ATP + L-Aspartate <=> ADP + 4-Phospho-L-aspartate (R00480, EC 2.7.2.4). Catalysed by aspartate kinase: lysC (NCTC13071_01584); bifunctional aspartokinase / homoserine dehydrogenase 1: thrA (NCTC13071_01643).
Step 2: 4-Phospho-L-aspartate <=> L-Aspartate 4-semialdehyde. L-Aspartate 4-semialdehyde + Orthophosphate + NADP+ <=> 4-Phospho-L-aspartate + NADPH + H+ (R02291, EC 1.2.1.11). Catalysed by aspartate-semialdehyde dehydrogenase: asd (NCTC13071_00932).
Step 3: L-Aspartate 4-semialdehyde <=> (2S,4S)-4-Hydroxy-2,3,4,5-tetrahydrodipicolinate. L-Aspartate 4-semialdehyde + Pyruvate <=> (2S,4S)-4-Hydroxy-2,3,4,5-tetrahydrodipicolinate + H2O (R10147, EC 4.3.3.7). Catalysed by 4-hydroxy-tetrahydrodipicolinate synthase: dapA (NCTC13071_01443).
Step 4: (2S,4S)-4-Hydroxy-2,3,4,5-tetrahydrodipicolinate <=> 2,3,4,5-Tetrahydrodipicolinate. 2,3,4,5-Tetrahydrodipicolinate + NAD+ + H2O <=> (2S,4S)-4-Hydroxy-2,3,4,5-tetrahydrodipicolinate + NADH + H+ (R04198, EC 1.17.1.8). Catalysed by 4-hydroxy-tetrahydrodipicolinate reductase: dapB (NCTC13071_00493). Alternatively: 2,3,4,5-Tetrahydrodipicolinate + NADP+ + H2O <=> (2S,4S)-4-Hydroxy-2,3,4,5-tetrahydrodipicolinate + NADPH + H+ (R04199, EC 1.17.1.8). Catalysed by 4-hydroxy-tetrahydrodipicolinate reductase: dapB.
Step 5: 2,3,4,5-Tetrahydrodipicolinate <=> LL-2,6-Diaminoheptanedioate. LL-2,6-Diaminoheptanedioate + 2-Oxoglutarate <=> 2,3,4,5-Tetrahydrodipicolinate + L-Glutamate + H2O (R07613, EC 2.6.1.83). Catalysed by LL-diaminopimelate aminotransferase: dapL (NCTC13071_01270).
Step 6: LL-2,6-Diaminoheptanedioate <=> meso-2,6-Diaminoheptanedioate. Reaction R02735. No gene is listed for this step.
Step 7: meso-2,6-Diaminoheptanedioate <=> L-Lysine. meso-2,6-Diaminoheptanedioate <=> L-Lysine + CO2 (R00451, EC 4.1.1.20). Catalysed by diaminopimelate decarboxylase: lysA (NCTC13071_01585).

## Reaction sequence 7 (genes listed for only part of it)
Step 1: Chorismate <=> Isochorismate (R01717, EC 5.4.4.2). Catalysed by isochorismate synthase: entC (NCTC13071_01465).
Step 2: Isochorismate <=> 2-Succinyl-5-enolpyruvyl-6-hydroxy-3-cyclohexene-1-carboxylate. Isochorismate + 2-Oxoglutarate <=> 2-Succinyl-5-enolpyruvyl-6-hydroxy-3-cyclohexene-1-carboxylate + CO2 (R08165, EC 2.2.1.9). Catalysed by 2-succinyl-5-enolpyruvyl-6-hydroxy-3-cyclohexene-1-carboxylate synthase: menD (NCTC13071_01464).
Step 3: 2-Succinyl-5-enolpyruvyl-6-hydroxy-3-cyclohexene-1-carboxylate <=> (1R,6R)-6-Hydroxy-2-succinylcyclohexa-2,4-diene-1-carboxylate. Reaction R08166. No gene is listed for this step.
Step 4: (1R,6R)-6-Hydroxy-2-succinylcyclohexa-2,4-diene-1-carboxylate <=> 2-Succinylbenzoate. 2-Succinylbenzoate + H2O <=> (1R,6R)-6-Hydroxy-2-succinylcyclohexa-2,4-diene-1-carboxylate (R04031, EC 4.2.1.113). Catalysed by o-succinylbenzoate synthase: ykfB (NCTC13071_01462).
Step 5: 2-Succinylbenzoate <=> 2-Succinylbenzoyl-CoA. ATP + 2-Succinylbenzoate + CoA <=> AMP + Diphosphate + 2-Succinylbenzoyl-CoA (R04030, EC 6.2.1.26). Catalysed by o-succinylbenzoate---CoA ligase: menE_2 (NCTC13071_01461).
Step 6: 2-Succinylbenzoyl-CoA <=> 1,4-Dihydroxy-2-naphthoyl-CoA. 2-Succinylbenzoyl-CoA <=> 1,4-Dihydroxy-2-naphthoyl-CoA + H2O (R07263, EC 4.1.3.36). Catalysed by naphthoate synthase: menB (NCTC13071_01463).
Step 7: 1,4-Dihydroxy-2-naphthoyl-CoA <=> 1,4-Dihydroxy-2-naphthoate. Reaction R07262. No gene is listed for this step.
Step 8: 1,4-Dihydroxy-2-naphthoate + all-trans-Polyprenyl diphosphate <=> Demethylmenaquinol. all-trans-Polyprenyl diphosphate + 1,4-Dihydroxy-2-naphthoate <=> Demethylmenaquinol + Diphosphate + CO2 (R10757, EC 2.5.1.74). Catalysed by 1,4-dihydroxy-2-naphthoate polyprenyltransferase: menA (NCTC13071_01607).
Step 9: Demethylmenaquinol <=> Menaquinol. Demethylmenaquinol + S-Adenosyl-L-methionine <=> Menaquinol + S-Adenosyl-L-homocysteine (R09736, EC 2.1.1.163). Catalysed by demethylmenaquinone methyltransferase / 2-methoxy-6-polyprenyl-1,4-benzoquinol methylase: ubiE (NCTC13071_01451).

## Reaction sequence 8 (genes listed for only part of it)
Step 1: Phosphoenolpyruvate + D-Erythrose 4-phosphate <=> 2-Dehydro-3-deoxy-D-arabino-heptonate 7-phosphate. Reaction R01826. No gene is listed for this step.
Step 2: 2-Dehydro-3-deoxy-D-arabino-heptonate 7-phosphate <=> 3-Dehydroquinate. 2-Dehydro-3-deoxy-D-arabino-heptonate 7-phosphate <=> 3-Dehydroquinate + Orthophosphate (R03083, EC 4.2.3.4). Catalysed by 3-dehydroquinate synthase: aroB (NCTC13071_01460).
Step 3: 3-Dehydroquinate <=> 3-Dehydroshikimate. 3-Dehydroquinate <=> 3-Dehydroshikimate + H2O (R03084, EC 4.2.1.10). Catalysed by 3-dehydroquinate dehydratase II: aroQ (NCTC13071_00528).
Step 4: 3-Dehydroshikimate <=> Shikimate. Reaction R02413. No gene is listed for this step.
Step 5: Shikimate <=> Shikimate 3-phosphate. ATP + Shikimate <=> ADP + Shikimate 3-phosphate (R02412, EC 2.7.1.71). Catalysed by shikimate kinase: aroK (NCTC13071_00438).
Step 6: Shikimate 3-phosphate <=> 5-O-(1-Carboxyvinyl)-3-phosphoshikimate. Phosphoenolpyruvate + Shikimate 3-phosphate <=> Orthophosphate + 5-O-(1-Carboxyvinyl)-3-phosphoshikimate (R03460, EC 2.5.1.19). Catalysed by 3-phosphoshikimate 1-carboxyvinyltransferase: aroA (NCTC13071_02383).
Step 7: 5-O-(1-Carboxyvinyl)-3-phosphoshikimate <=> Chorismate. 5-O-(1-Carboxyvinyl)-3-phosphoshikimate <=> Chorismate + Orthophosphate (R01714, EC 4.2.3.5). Catalysed by chorismate synthase: aroC (NCTC13071_02756).

## Reaction sequence 9 (genes listed for only part of it)
Step 1: L-Aspartate <=> 4-Phospho-L-aspartate. Reaction R00480 (lysC, thrA), as in step 1 of reaction sequence 6.
Step 2: 4-Phospho-L-aspartate <=> L-Aspartate 4-semialdehyde. Reaction R02291 (asd), as in step 2 of reaction sequence 6.
Step 3: L-Aspartate 4-semialdehyde <=> L-Homoserine. L-Homoserine + NAD+ <=> L-Aspartate 4-semialdehyde + NADH + H+ (R01773, EC 1.1.1.3). Catalysed by bifunctional aspartokinase / homoserine dehydrogenase 1: thrA. Alternatively: L-Homoserine + NADP+ <=> L-Aspartate 4-semialdehyde + NADPH + H+ (R01775, EC 1.1.1.3). Catalysed by bifunctional aspartokinase / homoserine dehydrogenase 1: thrA.
Step 4: L-Homoserine <=> O-Phospho-L-homoserine. Reaction R01771. No gene is listed for this step.
Step 5: O-Phospho-L-homoserine <=> L-Threonine. O-Phospho-L-homoserine + H2O <=> L-Threonine + Orthophosphate (R01466, EC 4.2.3.1). Catalysed by threonine synthase: thrC (NCTC13071_01645).

## Reaction sequence 10 (genes listed for only part of it)
Step 1: L-Valine <=> 3-Methyl-2-oxobutanoic acid. Reaction R01214 (ilvE), as in step 5 of reaction sequence 1.
Step 2: 3-Methyl-2-oxobutanoic acid <=> 2-Dehydropantoate. 5,10-Methylenetetrahydrofolate + 3-Methyl-2-oxobutanoic acid + H2O <=> Tetrahydrofolate + 2-Dehydropantoate (R01226, EC 2.1.2.11). Catalysed by 3-methyl-2-oxobutanoate hydroxymethyltransferase: panB (NCTC13071_01118).
Step 3: 2-Dehydropantoate <=> (R)-Pantoate. Reaction R02472. No gene is listed for this step.
Step 4: New starting compound: L-Aspartate <=> beta-Alanine. L-Aspartate <=> beta-Alanine + CO2 (R00489, EC 4.1.1.11). Catalysed by aspartate 1-decarboxylase: panD (NCTC13071_01711).
Step 5: (R)-Pantoate + beta-Alanine <=> Pantothenate. ATP + (R)-Pantoate + beta-Alanine <=> AMP + Diphosphate + Pantothenate (R02473, EC 6.3.2.1). Catalysed by pantoate--beta-alanine ligase: panC (NCTC13071_01712).

## Reaction sequence 11
Step 1: Chorismate <=> Prephenate (R01715, EC 5.4.99.5). Catalysed by chorismate mutase: aroF (NCTC13071_01271).
Step 2: Prephenate <=> Phenylpyruvate. Prephenate <=> Phenylpyruvate + H2O + CO2 (R01373, EC 4.2.1.51). Catalysed by prephenate dehydratase: pheA (NCTC13071_01269).
Step 3: Phenylpyruvate <=> L-Phenylalanine. L-Phenylalanine + 2-Oxoglutarate <=> Phenylpyruvate + L-Glutamate (R00694, EC 2.6.1.1, 2.6.1.9). Catalysed by aspartate aminotransferase: aspC (NCTC13071_01799), NCTC13071_02327; histidinol-phosphate aminotransferase: hisC (NCTC13071_01592).

## Reaction sequence 12
Step 1: Dimethylallyl diphosphate + Isopentenyl diphosphate <=> Geranyl diphosphate. Dimethylallyl diphosphate + Isopentenyl diphosphate <=> Diphosphate + Geranyl diphosphate (R01658, EC 2.5.1.1). Catalysed by geranylgeranyl diphosphate synthase, type II: NCTC13071_02218.
Step 2: Geranyl diphosphate + Isopentenyl diphosphate <=> trans,trans-Farnesyl diphosphate. Geranyl diphosphate + Isopentenyl diphosphate <=> Diphosphate + trans,trans-Farnesyl diphosphate (R02003, EC 2.5.1.10). Catalysed by geranylgeranyl diphosphate synthase, type II: NCTC13071_02218.
Step 3: trans,trans-Farnesyl diphosphate + Isopentenyl diphosphate <=> Geranylgeranyl diphosphate. trans,trans-Farnesyl diphosphate + Isopentenyl diphosphate <=> Diphosphate + Geranylgeranyl diphosphate (R02061, EC 2.5.1.29). Catalysed by geranylgeranyl diphosphate synthase, type II: NCTC13071_02218.

## Further reactions
  3-(Imidazol-4-yl)-2-oxopropyl phosphate <=> L-Histidinol phosphate. L-Histidinol phosphate + 2-Oxoglutarate <=> 3-(Imidazol-4-yl)-2-oxopropyl phosphate + L-Glutamate (R03243, EC 2.6.1.9). Catalysed by histidinol-phosphate aminotransferase: hisC.
  L-Glutamate <=> L-Glutamyl-tRNA(Glu). tRNA(Glu) + L-Glutamate + ATP <=> L-Glutamyl-tRNA(Glu) + Diphosphate + AMP (R05578, EC 6.1.1.17). Catalysed by glutamyl-tRNA synthetase: gltX (NCTC13071_02496).
  Hydroxymethylbilane <=> Uroporphyrinogen III. Hydroxymethylbilane <=> Uroporphyrinogen III + H2O (R03165, EC 4.2.1.75). Catalysed by uroporphyrinogen-III synthase: NCTC13071_00614.
  Coproporphyrinogen III <=> Protoporphyrinogen IX. Coproporphyrinogen III + 2 S-Adenosyl-L-methionine <=> Protoporphyrinogen IX + 2 CO2 + 2 L-Methionine + 2 5'-Deoxyadenosine (R06895, EC 1.3.98.3). Catalysed by oxygen-independent coproporphyrinogen III oxidase: hemN_1 (NCTC13071_00607).
  Protoporphyrinogen IX <=> Protoporphyrin. Protoporphyrinogen IX + 3 Oxygen <=> Protoporphyrin + 3 Hydrogen peroxide (R03222, EC 1.3.3.4). Catalysed by protoporphyrinogen/coproporphyrinogen III oxidase: hemY (NCTC13071_00608).
  2-Phosphoglycolate <=> Glycolate. 2-Phosphoglycolate + H2O <=> Glycolate + Orthophosphate (R01334, EC 3.1.3.18). Catalysed by phosphoglycolate phosphatase: gph_1 (NCTC13071_00428), gph_2 (NCTC13071_01859).
  Glycine <=> L-Serine. 5,10-Methylenetetrahydrofolate + Glycine + H2O <=> Tetrahydrofolate + L-Serine (R00945, EC 2.1.2.1). Catalysed by glycine hydroxymethyltransferase: glyA (NCTC13071_01492).
  Hydroxypyruvate <=> D-Glycerate. D-Glycerate + NAD+ <=> Hydroxypyruvate + NADH + H+ (R01388, EC 1.1.1.29). Catalysed by glycerate dehydrogenase: NCTC13071_01719.
  2-Methoxy-6-all-trans-polyprenyl-1,4-benzoquinol <=> 5-Methoxy-2-methyl-3-(all-trans-polyprenyl)benzene-1,4-diol. S-Adenosyl-L-methionine + 2-Methoxy-6-all-trans-polyprenyl-1,4-benzoquinol <=> S-Adenosyl-L-homocysteine + 5-Methoxy-2-methyl-3-(all-trans-polyprenyl)benzene-1,4-diol (R09737, EC 2.1.1.201). Catalysed by demethylmenaquinone methyltransferase / 2-methoxy-6-polyprenyl-1,4-benzoquinol methylase: ubiE.
  D-Fructose 6-phosphate <=> D-Mannose 6-phosphate. D-Mannose 6-phosphate <=> D-Fructose 6-phosphate (R00772, EC 5.3.1.8). Catalysed by mannose-6-phosphate isomerase: gmuF (NCTC13071_01282).
  D-Mannose 6-phosphate <=> D-Mannose 1-phosphate (R01818, EC 5.4.2.8). Catalysed by phosphomannomutase: algC (NCTC13071_02075).
  D-Mannose 1-phosphate <=> GDP-mannose. GTP + D-Mannose 1-phosphate <=> Diphosphate + GDP-mannose (R00885, EC 2.7.7.13). Catalysed by mannose-1-phosphate guanylyltransferase: rfbM (NCTC13071_00758), algA (NCTC13071_01345).
  Anthraniloyl-CoA <=> 2-Methylquinolin-4-ol. Anthraniloyl-CoA + 2 Malonyl-CoA <=> 2-Methylquinolin-4-ol + 3 CO2 + 3 CoA (R12049, EC 2.3.1.-). Catalysed by acyl carrier protein: acpP_1 (NCTC13071_00562), acpP_2 (NCTC13071_01074), NCTC13071_01079.
  Indoleglycerol phosphate <=> Indole. Indoleglycerol phosphate <=> Indole + D-Glyceraldehyde 3-phosphate (R02340, EC 4.2.1.20). Catalysed by tryptophan synthase beta chain: trpB (NCTC13071_00272).
  L-Methionine <=> S-Adenosyl-L-methionine. Orthophosphate + Diphosphate + S-Adenosyl-L-methionine <=> ATP + L-Methionine + H2O (R00177, EC 2.5.1.6). Catalysed by S-adenosylmethionine synthetase: metK (NCTC13071_00616).
  (S)-Malate <=> Oxaloacetate. (S)-Malate + NAD+ <=> Oxaloacetate + NADH + H+ (R00342, EC 1.1.1.37). Catalysed by malate dehydrogenase: mdh (NCTC13071_00263).
  ADP-glucose <=> Amylose. ADP-glucose + Amylose <=> ADP + Amylose (R02421, EC 2.4.1.21). Catalysed by starch synthase: NCTC13071_01713.
  Amylose <=> Starch (R02110, EC 2.4.1.18). Catalysed by 1,4-alpha-glucan branching enzyme: glgB (NCTC13071_01410).
  Ammonia <=> L-Glutamine. ATP + L-Glutamate + Ammonia <=> ADP + Orthophosphate + L-Glutamine (R00253, EC 6.3.1.2). Catalysed by glutamine synthetase: glnA (NCTC13071_00598).
  L-Glutamine <=> Carbamoyl phosphate. 2 ATP + L-Glutamine + HCO3- + H2O <=> 2 ADP + Orthophosphate + L-Glutamate + Carbamoyl phosphate (R00575, EC 6.3.5.5). Catalysed by carbamoyl-phosphate synthase large subunit: carB (NCTC13071_01778); carbamoyl-phosphate synthase small subunit: carA (NCTC13071_01779).
  N-(5-Phospho-D-ribosyl)anthranilate <=> 1-(2-Carboxyphenylamino)-1-deoxy-D-ribulose 5-phosphate (R03509, EC 5.3.1.24). Catalysed by phosphoribosylanthranilate isomerase: trpF (NCTC13071_01925).
  1-(2-Carboxyphenylamino)-1-deoxy-D-ribulose 5-phosphate <=> Indoleglycerol phosphate. 1-(2-Carboxyphenylamino)-1-deoxy-D-ribulose 5-phosphate <=> Indoleglycerol phosphate + CO2 + H2O (R03508, EC 4.1.1.48). Catalysed by indole-3-glycerol phosphate synthase: trpC (NCTC13071_01926).

This pathway is Biosynthesis of secondary metabolites - Segatella oris.
KEGG pathway poc01110
Class: Pathway map
